One subsystem of GeneralModel (HelikarLab/COMO), a genome-scale metabolic model of Homo sapiens: 15 reactions and 16 genes.

1. 4-Nitrophenol Sulfotransferase, EC 2.8.2.1
   4-Nitrophenolate + 3'-Phosphoadenylyl Sulfate → 4-Nitrophenyl Sulfate + H+ + Adenosine 3,5-Bismonophosphate  (cytoplasm)
   Genes: SULT1A2 or SULT1A1 or SULT1A3
   Note: RS/TV (6/14/05)

2. Fatty acid omega-hydroxylase, EC 6.2.1.3
   Dodecanoic Acid + H+ + NADPH + Oxygen → H2O + NADP+ + Omega Hydroxy Dodecanoate (N-C12:0)  (cytoplasm)
   Genes: CYP4A11
   Note: fatty acid hydroxylation NJ

3. Fatty acid omega-hydroxylase, EC 6.2.1.2
   H+ + NADPH + Oxygen + Tetradecanoic Acid → H2O + NADP+ + Omega Hydroxy Tetradecanoate (N-C14:0)  (cytoplasm)
   Genes: CYP4A11
   Note: fatty acid omega hydroxylation NJ

4. Fatty acid omega-hydroxylase, EC 1.14.13.
   Hexadecanoate (N-C16:0) + NADPH + Oxygen → H2O + NADP+ + Omega Hydroxy Hexadecanoate (N-C16:0)  (cytoplasm)
   Genes: CYP4A11
   Note: fatty acid omega hydroxylation NJ

5. Cytochrome P450 2A6, EC 1.14.14.1
   Coumarin + H+ + NADPH + Oxygen → H2O + Umbelliferone + NADP+  (cytoplasm)
   Genes: CYP2A13 or CYP2A6
   Note: coumarin: 7 hydroxylation assumed to take place on outer membrane - xenobiotic metabolism NJ

6. Cytochrome P450 2C18, EC 1.14.14.1
   Antipyrine + H+ + NADPH + 0.5 Oxygen → Demethylated Antipyrine + Methanol + NADP+  (cytoplasm)
   Genes: CYP2C18
   Note: antipyrine N-demethylation assumed to take place on outer membrane stoichiometry inferred (methanol production vs methane production?) NJ

7. Cytochrome P450 2C19, EC 1.14.14.1
   H+ + NADPH + Oxygen + Omeprazole → 5-Hydroxy Omeprazole + H2O + NADP+  (cytoplasm)
   Genes: CYP2C19
   Note: omeprazole 5 methyl hydroxylation assumed to take place on outer membrane - since a xenobiotic NJ

8. Cytochrome P450 2C8, EC 1.14.14.1
   H+ + NADPH + Oxygen + Paclitaxel → H2O + 6 Alpha Hydroxy Taxol/ 6 Alpha Hydroxy Paclitaxel + NADP+  (cytoplasm)
   Genes: CYP2C8
   Note: paclitaxol 6 alpha hydroxylation assumed to take place on outer membrane - xenobiotic metabolism NJ

9. Cytochrome P450 2C9, EC 1.14.14.1
   H+ + NADPH + Oxygen + Tolbutamide → 4-Hydroxy Tolbutamide + H2O + NADP+  (cytoplasm)
   Genes: CYP2C9
   Note: tolbutamide 4 methyl hydroxylation assumed to take place on outer membrane - xenobiotic metabolism NJ

10. Cytochrome P450 2D6, EC 1.14.13.15
   Debrisoquine + H+ + NADPH + Oxygen → 4-Hydroxy Debrisoquine + H2O + NADP+  (cytoplasm)
   Genes: CYP2D6
   Note: debrisoquine 4-hydroxylation assumed to take place on outer membrane NJ

11. Cytochrome P450 2E1, EC 1.14.13.15
   4-Nitrophenolate + H+ + NADPH + Oxygen → 2-Hydroxy-4-Nitrophenolate + H2O + NADP+  (cytoplasm)
   Genes: CYP2E1
   Note: _4 nitrophenol 2-hydroxylation assumed to take place on outer membrane (xenobiotic metabolism) NJ

12. Cytochrome P450 2F1, EC 1.14.13.15
   H+ + NADPH + Naphthalene + Oxygen → H2O + NADP+ + Naphthalene Epoxide  (cytoplasm)
   Genes: CYP2F1
   Note: naphthalene epoxidation assumed to take place on outer membrane NJ

13. Cytochrome P450 3A4, EC 1.14.13.15
   H+ + NADPH + Nifedipine + Oxygen → H2O + Hydroxy Nifedipine + NADP+  (cytoplasm)
   Genes: CYP3A4
   Note: N-oxidation of nifedipine assumed to take place on outer membrane NJ

14. Cytochrome P450 3A5, EC 1.14.14.1
   Aflatoxin B1 + H+ + NADPH + Oxygen → Aflatoxin B1 Exo-8,9-Epoxide + H2O + NADP+  (cytoplasm)
   Genes: CYP3A5
   Note: _8,9 epoxidation of aflatoxin assumed to take place on outer membrane NJ

15. Cytochrome p450 4F12/4F2, EC 1.14.14.1
   Ebastine + H+ + NADPH + Oxygen → Hydroxylated Ebastine + H2O + NADP+  (endoplasmic_reticulum)
   Genes: CYP4F12
   Note: omega hydroxylation of ebastine NJ

Subsystem: Cytochrome metabolism